A KEGG organism pathway
Organism: Bacteroides cellulosilyticus (Prokaryotes > Bacteria > Bacteroidota > Bacteroides)
Projected from a reference pathway through KEGG orthologs, so not all of it need apply to this organism.

Reaction sequence 1:
Step 1: Cob(II)yrinate a,c diamide => Adenosyl cobyrinate a,c diamide. 2 ATP + 2 Cob(II)yrinate a,c diamide + [Reduced NADPH---hemoprotein reductase] <=> 2 Triphosphate + 2 Adenosyl cobyrinate a,c diamide + [Oxidized NADPH---hemoprotein reductase] (R12184, EC 2.5.1.17). Catalysed by cob(I)alamin adenosyltransferase: yvqK_1 (BcellWH2_00338), yvqK_2 (BcellWH2_03373).
Step 2: Adenosyl cobyrinate a,c diamide => Adenosyl cobyrinate hexaamide. Adenosyl cobyrinate a,c diamide + 4 L-Glutamine + 4 ATP + 4 H2O <=> Adenosyl cobyrinate hexaamide + 4 L-Glutamate + 4 Orthophosphate + 4 ADP (R05225, EC 6.3.5.10). Catalysed by adenosylcobyric acid synthase: cobQ (BcellWH2_00334).
Step 3: Adenosyl cobyrinate hexaamide => Adenosyl cobinamide. ATP + Adenosyl cobyrinate hexaamide + (R)-1-Aminopropan-2-ol <=> ADP + Orthophosphate + Adenosyl cobinamide (R07302, EC 6.3.1.10). Catalysed by adenosylcobinamide-phosphate synthase: BcellWH2_00332.
Step 4: Adenosyl cobinamide => Adenosyl cobinamide phosphate. Adenosyl cobinamide + ATP <=> Adenosyl cobinamide phosphate + ADP (R05221, EC 2.7.1.156). Catalysed by adenosylcobinamide kinase / adenosylcobinamide-phosphate guanylyltransferase: cobP (BcellWH2_00326). Alternatively: Adenosyl cobinamide + GTP <=> Adenosyl cobinamide phosphate + GDP (R06558, EC 2.7.1.156). Catalysed by adenosylcobinamide kinase / adenosylcobinamide-phosphate guanylyltransferase: cobP.
  Alternative to steps 3-4: Adenosyl cobyrinate hexaamide => Adenosyl cobinamide phosphate. Adenosyl cobyrinate hexaamide + D-1-Aminopropan-2-ol O-phosphate + ATP <=> Adenosyl cobinamide phosphate + ADP + Orthophosphate (R06529, EC 6.3.1.10). Catalysed by adenosylcobinamide-phosphate synthase: BcellWH2_00332.
Step 5: Adenosyl cobinamide phosphate => Adenosine-GDP-cobinamide. Adenosyl cobinamide phosphate + GTP <=> Adenosine-GDP-cobinamide + Diphosphate (R05222, EC 2.7.7.62). Catalysed by adenosylcobinamide kinase / adenosylcobinamide-phosphate guanylyltransferase: cobP.
Step 6: New starting compound: Dimethylbenzimidazole => N1-(5-Phospho-alpha-D-ribosyl)-5,6-dimethylbenzimidazole. Nicotinate D-ribonucleotide + Dimethylbenzimidazole <=> Nicotinate + N1-(5-Phospho-alpha-D-ribosyl)-5,6-dimethylbenzimidazole + H+ (R04148, EC 2.4.2.21). Catalysed by nicotinate-nucleotide--dimethylbenzimidazole phosphoribosyltransferase: cobT (BcellWH2_00327).
Step 7: N1-(5-Phospho-alpha-D-ribosyl)-5,6-dimethylbenzimidazole => alpha-Ribazole. N1-(5-Phospho-alpha-D-ribosyl)-5,6-dimethylbenzimidazole + H2O <=> alpha-Ribazole + Orthophosphate (R04594, EC 3.1.3.73). Catalysed by alpha-ribazole phosphatase: pspB (BcellWH2_00329).
Step 8: Adenosine-GDP-cobinamide + alpha-Ribazole => Cobamide coenzyme. Cobamide coenzyme + GMP <=> Adenosine-GDP-cobinamide + alpha-Ribazole (R05223, EC 2.7.8.26). Catalysed by adenosylcobinamide-GDP ribazoletransferase: cobS (BcellWH2_00328).

Reaction sequence 2:
Step 1: Malonyl-[acyl-carrier protein] => Malonyl-[acp] methyl ester. S-Adenosyl-L-methionine + Malonyl-[acyl-carrier protein] <=> S-Adenosyl-L-homocysteine + Malonyl-[acp] methyl ester (R09543, EC 2.1.1.197). Catalysed by malonyl-CoA O-methyltransferase: bioC (BcellWH2_05181).
Step 2: Malonyl-[acp] methyl ester => 3-Ketoglutaryl-[acp] methyl ester. Malonyl-[acp] methyl ester + Malonyl-[acyl-carrier protein] <=> 3-Ketoglutaryl-[acp] methyl ester + CO2 + Acyl-carrier protein (R10115, EC 2.3.1.179, 2.3.1.41). Catalysed by 3-oxoacyl-[acyl-carrier-protein] synthase I: fabF_2 (BcellWH2_03909), fabB_1 (BcellWH2_03917), fabB_2 (BcellWH2_05161); 3-oxoacyl-[acyl-carrier-protein] synthase II: fabF_1 (BcellWH2_02477).
Step 3: 3-Ketoglutaryl-[acp] methyl ester => 3-Hydroxyglutaryl-[acp] methyl ester. 3-Ketoglutaryl-[acp] methyl ester + NADPH + H+ <=> 3-Hydroxyglutaryl-[acp] methyl ester + NADP+ (R10116, EC 1.1.1.100). Catalysed by 3-oxoacyl-[acyl-carrier protein] reductase: fabG_2 (BcellWH2_00536), fabG_4 (BcellWH2_03507), fabG_5 (BcellWH2_03918), fabG_7 (BcellWH2_05157).
Step 4: 3-Hydroxyglutaryl-[acp] methyl ester => Enoylglutaryl-[acp] methyl ester. 3-Hydroxyglutaryl-[acp] methyl ester <=> Enoylglutaryl-[acp] methyl ester + H2O (R10117, EC 4.2.1.59). Catalysed by 3-hydroxyacyl-[acyl-carrier-protein] dehydratase: BcellWH2_03904.
Step 5: Enoylglutaryl-[acp] methyl ester => Glutaryl-[acp] methyl ester. Enoylglutaryl-[acp] methyl ester + NADPH + H+ <=> Glutaryl-[acp] methyl ester + NADP+ (R10118, EC 1.3.1.10). Catalysed by enoyl-[acyl-carrier protein] reductase I: fabI (BcellWH2_04063).
Step 6: Glutaryl-[acp] methyl ester => 3-Ketopimeloyl-[acp] methyl ester. Glutaryl-[acp] methyl ester + Malonyl-[acyl-carrier protein] <=> 3-Ketopimeloyl-[acp] methyl ester + CO2 + Acyl-carrier protein (R10119, EC 2.3.1.179, 2.3.1.41). Catalysed by 3-oxoacyl-[acyl-carrier-protein] synthase I: fabF_2, fabB_1, fabB_2; 3-oxoacyl-[acyl-carrier-protein] synthase II: fabF_1.
Step 7: 3-Ketopimeloyl-[acp] methyl ester => 3-Hydroxypimeloyl-[acp] methyl ester. 3-Ketopimeloyl-[acp] methyl ester + NADPH + H+ <=> 3-Hydroxypimeloyl-[acp] methyl ester + NADP+ (R10120, EC 1.1.1.100). Catalysed by 3-oxoacyl-[acyl-carrier protein] reductase: fabG_2, fabG_4, fabG_5, fabG_7.
Step 8: 3-Hydroxypimeloyl-[acp] methyl ester => Enoylpimeloyl-[acp] methyl ester. 3-Hydroxypimeloyl-[acp] methyl ester <=> Enoylpimeloyl-[acp] methyl ester + H2O (R10121, EC 4.2.1.59). Catalysed by 3-hydroxyacyl-[acyl-carrier-protein] dehydratase: BcellWH2_03904.
Step 9: Enoylpimeloyl-[acp] methyl ester => Pimeloyl-[acyl-carrier protein] methyl ester. Enoylpimeloyl-[acp] methyl ester + NADPH + H+ <=> Pimeloyl-[acyl-carrier protein] methyl ester + NADP+ (R10122, EC 1.3.1.10). Catalysed by enoyl-[acyl-carrier protein] reductase I: fabI.
Step 10: Pimeloyl-[acyl-carrier protein] methyl ester => Pimeloyl-[acyl-carrier protein]. Pimeloyl-[acyl-carrier protein] methyl ester + H2O <=> Pimeloyl-[acyl-carrier protein] + Methanol (R09725, EC 3.1.1.85). Catalysed by pimeloyl-[acyl-carrier protein] methyl ester esterase: BcellWH2_05182.

Reaction sequence 3 (genes listed for only part of it):
Step 1: GTP => Formamidopyrimidine nucleoside triphosphate. GTP + H2O <=> Formamidopyrimidine nucleoside triphosphate (R00428, EC 3.5.4.16). Catalysed by GTP cyclohydrolase IA: folE (BcellWH2_01758).
Step 2: Formamidopyrimidine nucleoside triphosphate => 2,5-Diaminopyrimidine nucleoside triphosphate. Formamidopyrimidine nucleoside triphosphate + H2O <=> 2,5-Diaminopyrimidine nucleoside triphosphate + Formate (R05046, EC 3.5.4.16). Catalysed by GTP cyclohydrolase IA: folE.
Step 3: 2,5-Diaminopyrimidine nucleoside triphosphate <=> 2,5-Diamino-6-(5'-triphosphoryl-3',4'-trihydroxy-2'-oxopentyl)-amino-4-oxopyrimidine (R05048, EC 3.5.4.16). Catalysed by GTP cyclohydrolase IA: folE.
Step 4: 2,5-Diamino-6-(5'-triphosphoryl-3',4'-trihydroxy-2'-oxopentyl)-amino-4-oxopyrimidine => 7,8-Dihydroneopterin 3'-triphosphate. 7,8-Dihydroneopterin 3'-triphosphate + H2O <=> 2,5-Diamino-6-(5'-triphosphoryl-3',4'-trihydroxy-2'-oxopentyl)-amino-4-oxopyrimidine (R04639, EC 3.5.4.16). Catalysed by GTP cyclohydrolase IA: folE.
Step 5: 7,8-Dihydroneopterin 3'-triphosphate => Dihydroneopterin phosphate. Reaction R04638. No gene is listed for this step.
Step 6: Dihydroneopterin phosphate => 7,8-Dihydroneopterin. Reaction R04621. No gene is listed for this step.
  Alternative to steps 5-6: 7,8-Dihydroneopterin 3'-triphosphate => 7,8-Dihydroneopterin. 7,8-Dihydroneopterin 3'-triphosphate + 3 H2O <=> 7,8-Dihydroneopterin + 3 Orthophosphate (R04620, EC 3.1.3.1). Catalysed by alkaline phosphatase: phoB_1 (BcellWH2_01830), phoB_2 (BcellWH2_02193).
Step 7: 7,8-Dihydroneopterin => 6-(Hydroxymethyl)-7,8-dihydropterin. 7,8-Dihydroneopterin <=> Glycolaldehyde + 6-(Hydroxymethyl)-7,8-dihydropterin (R03504, EC 4.1.2.25). Catalysed by 7,8-dihydroneopterin aldolase/epimerase/oxygenase: folB (BcellWH2_01614).
Step 8: 6-(Hydroxymethyl)-7,8-dihydropterin => 6-Hydroxymethyl-7,8-dihydropterin diphosphate. ATP + 6-(Hydroxymethyl)-7,8-dihydropterin <=> AMP + 6-Hydroxymethyl-7,8-dihydropterin diphosphate (R03503, EC 2.7.6.3). Catalysed by 2-amino-4-hydroxy-6-hydroxymethyldihydropteridine diphosphokinase: BcellWH2_00053, sulD (BcellWH2_02884).
Step 9: From the product of step 7: 6-(Hydroxymethyl)-7,8-dihydropterin => Dihydropteroate. 6-(Hydroxymethyl)-7,8-dihydropterin + 4-Aminobenzoate <=> Dihydropteroate + H2O (R03066, EC 2.5.1.15). Catalysed by dihydropteroate synthase: folP (BcellWH2_02209).
Step 10: From the product of step 8: 6-Hydroxymethyl-7,8-dihydropterin diphosphate => Dihydropteroate. 6-Hydroxymethyl-7,8-dihydropterin diphosphate + 4-Aminobenzoate <=> Diphosphate + Dihydropteroate (R03067, EC 2.5.1.15). Catalysed by dihydropteroate synthase: folP.
Step 11: Dihydropteroate => Dihydrofolate. ATP + Dihydropteroate + L-Glutamate <=> ADP + Orthophosphate + Dihydrofolate (R02237, EC 6.3.2.12, 6.3.2.17). Catalysed by dihydrofolate synthase / folylpolyglutamate synthase: fgs (BcellWH2_05074).
Step 12: Dihydrofolate <=> Tetrahydrofolate. Tetrahydrofolate + NAD+ <=> Dihydrofolate + NADH + H+ (R00936, EC 1.5.1.3). Catalysed by dihydrofolate reductase: dfrA (BcellWH2_01523). Alternatively: Tetrahydrofolate + NADP+ <=> Dihydrofolate + NADPH + H+ (R00939, EC 1.5.1.3). Catalysed by dihydrofolate reductase: dfrA.

Reaction sequence 4:
Step 1: L-Glutamine => Carbamoyl phosphate. 2 ATP + L-Glutamine + HCO3- + H2O <=> 2 ADP + Orthophosphate + L-Glutamate + Carbamoyl phosphate (R00575, EC 6.3.5.5). Catalysed by carbamoyl-phosphate synthase large subunit: carB_1 (BcellWH2_01885), carB_2 (BcellWH2_05275); carbamoyl-phosphate synthase small subunit: carA (BcellWH2_05274).
Step 2: Carbamoyl phosphate => N-Carbamoyl-L-aspartate. Carbamoyl phosphate + L-Aspartate <=> Orthophosphate + N-Carbamoyl-L-aspartate (R01397, EC 2.1.3.2). Catalysed by aspartate carbamoyltransferase catalytic subunit: pyrB (BcellWH2_00056); aspartate carbamoyltransferase regulatory subunit: pyrI (BcellWH2_00057).
Step 3: N-Carbamoyl-L-aspartate => (S)-Dihydroorotate. (S)-Dihydroorotate + H2O <=> N-Carbamoyl-L-aspartate (R01993, EC 3.5.2.3). Catalysed by dihydroorotase: pyrC (BcellWH2_01028).
Step 4: (S)-Dihydroorotate => Orotate. (S)-Dihydroorotate + Fumarate <=> Orotate + Succinate (R01867, EC 1.3.98.1). Catalysed by dihydroorotate dehydrogenase (fumarate): preA (BcellWH2_05077). Alternatively: (S)-Dihydroorotate + NAD+ <=> Orotate + H+ + NADH (R01869, EC 1.3.1.14). Catalysed by dihydroorotate dehydrogenase electron transfer subunit: pyrK (BcellWH2_05365); dihydroorotate dehydrogenase (NAD+) catalytic subunit: pyrD (BcellWH2_05364).
Step 5: Orotate + 5-Phospho-alpha-D-ribose 1-diphosphate => Orotidine 5'-phosphate. Orotidine 5'-phosphate + Diphosphate <=> Orotate + 5-Phospho-alpha-D-ribose 1-diphosphate (R01870, EC 2.4.2.10). Catalysed by orotate phosphoribosyltransferase: pyrE (BcellWH2_02144).
Step 6: Orotidine 5'-phosphate => UMP. Orotidine 5'-phosphate <=> UMP + CO2 (R00965, EC 4.1.1.23). Catalysed by orotidine-5'-phosphate decarboxylase: BcellWH2_04119.

Reaction sequence 5:
Step 1: L-Aspartate => Iminoaspartate. L-Aspartate + Oxygen <=> Iminoaspartate + Hydrogen peroxide (R00481, EC 1.4.3.16). Catalysed by L-aspartate oxidase: nadB (BcellWH2_02851). Alternatively: L-Aspartate + NAD+ <=> Iminoaspartate + NADH + H+ (R07410, EC 1.4.1.21). Catalysed by aspartate dehydrogenase: nadX (BcellWH2_00602). Alternatively: L-Aspartate + NADP+ <=> Iminoaspartate + NADPH + H+ (R07407, EC 1.4.1.21). Catalysed by aspartate dehydrogenase: nadX.
Step 2: Iminoaspartate => Quinolinate. Quinolinate + 2 H2O + Orthophosphate <=> Iminoaspartate + Glycerone phosphate (R04292, EC 2.5.1.72). Catalysed by quinolinate synthase: nadA (BcellWH2_02801).
Step 3: Quinolinate => Nicotinate D-ribonucleotide. Nicotinate D-ribonucleotide + Diphosphate + CO2 <=> Quinolinate + 5-Phospho-alpha-D-ribose 1-diphosphate (R03348, EC 2.4.2.19). Catalysed by nicotinate-nucleotide pyrophosphorylase (carboxylating): nadC (BcellWH2_05121).
Step 4: Nicotinate D-ribonucleotide => Deamino-NAD+. ATP + Nicotinate D-ribonucleotide <=> Diphosphate + Deamino-NAD+ (R03005, EC 2.7.7.18). Catalysed by nicotinate-nucleotide adenylyltransferase: nadD (BcellWH2_01390).
Step 5: Deamino-NAD+ => NAD+. ATP + Deamino-NAD+ + L-Glutamine + H2O <=> AMP + Diphosphate + NAD+ + L-Glutamate (R00257, EC 6.3.5.1). Catalysed by NAD+ synthase (glutamine-hydrolysing): nadE (BcellWH2_00948).

Reaction sequence 6:
Step 1: UMP <=> UDP. ATP + UMP <=> ADP + UDP (R00158, EC 2.7.4.22). Catalysed by uridylate kinase: pyrH (BcellWH2_03830).
Step 2: UDP <=> UTP. ATP + UDP <=> ADP + UTP (R00156, EC 2.7.4.6). Catalysed by nucleoside-diphosphate kinase: ndk (BcellWH2_04463).
Step 3: UTP => CTP. ATP + UTP + Ammonia <=> ADP + Orthophosphate + CTP (R00571, EC 6.3.4.2). Catalysed by CTP synthase: pyrG (BcellWH2_00565). Alternatively: ATP + UTP + L-Glutamine + H2O <=> ADP + Orthophosphate + CTP + L-Glutamate (R00573, EC 6.3.4.2). Catalysed by CTP synthase: pyrG.
Step 4: CTP <=> CDP. ATP + CDP <=> ADP + CTP (R00570, EC 2.7.4.6). Catalysed by nucleoside-diphosphate kinase: ndk.

Reaction sequence 7:
Step 1: L-Valine <=> 3-Methyl-2-oxobutanoic acid. L-Valine + 2-Oxoglutarate <=> 3-Methyl-2-oxobutanoic acid + L-Glutamate (R01214, EC 2.6.1.42). Catalysed by branched-chain amino acid aminotransferase: ilvE (BcellWH2_01818).
Step 2: 3-Methyl-2-oxobutanoic acid => 2-Dehydropantoate. 5,10-Methylenetetrahydrofolate + 3-Methyl-2-oxobutanoic acid + H2O <=> Tetrahydrofolate + 2-Dehydropantoate (R01226, EC 2.1.2.11). Catalysed by 3-methyl-2-oxobutanoate hydroxymethyltransferase: panB (BcellWH2_00315).
Step 3: 2-Dehydropantoate => (R)-Pantoate. (R)-Pantoate + NADP+ <=> 2-Dehydropantoate + NADPH + H+ (R02472, EC 1.1.1.169). Catalysed by 2-dehydropantoate 2-reductase: BcellWH2_02688.
Step 4: New starting compound: L-Aspartate => beta-Alanine. L-Aspartate <=> beta-Alanine + CO2 (R00489, EC 4.1.1.11). Catalysed by aspartate 1-decarboxylase: panD (BcellWH2_04249).
Step 5: (R)-Pantoate + beta-Alanine => Pantothenate. ATP + (R)-Pantoate + beta-Alanine <=> AMP + Diphosphate + Pantothenate (R02473, EC 6.3.2.1). Catalysed by pantoate--beta-alanine ligase: panC (BcellWH2_04248).

Reaction sequence 8:
Step 1: Pimeloyl-[acyl-carrier protein] => 8-Amino-7-oxononanoate. Pimeloyl-[acyl-carrier protein] + L-Alanine <=> 8-Amino-7-oxononanoate + Acyl-carrier protein + CO2 (R10124, EC 2.3.1.47). Catalysed by 8-amino-7-oxononanoate synthase: bioF_1 (BcellWH2_05183).
Step 2: New starting compound: Pimeloyl-CoA => 8-Amino-7-oxononanoate. Pimeloyl-CoA + L-Alanine <=> 8-Amino-7-oxononanoate + CoA + CO2 (R03210, EC 2.3.1.47). Catalysed by 8-amino-7-oxononanoate synthase: bioF_1.
Step 3: 8-Amino-7-oxononanoate => 7,8-Diaminononanoate. S-Adenosyl-L-methionine + 8-Amino-7-oxononanoate <=> S-Adenosyl-4-methylthio-2-oxobutanoate + 7,8-Diaminononanoate (R03231, EC 2.6.1.62). Catalysed by adenosylmethionine---8-amino-7-oxononanoate aminotransferase: bioA (BcellWH2_05184).
Step 4: 7,8-Diaminononanoate => Dethiobiotin. ATP + 7,8-Diaminononanoate + CO2 <=> ADP + Orthophosphate + Dethiobiotin (R03182, EC 6.3.3.3). Catalysed by dethiobiotin synthetase: bioD (BcellWH2_05180).
Step 5: Dethiobiotin => Biotin. Dethiobiotin + Sulfur donor + 2 S-Adenosyl-L-methionine + 2 e- + 2 H+ <=> Biotin + 2 L-Methionine + 2 5'-Deoxyadenosine (R01078, EC 2.8.1.6). Catalysed by biotin synthase: thiH_2 (BcellWH2_04993).

Reaction sequence 9 (genes listed for only part of it):
Step 1: Glycine + NAD+ => ADP-5-ethyl-4-methylthiazole-2-carboxylate. NAD+ + Glycine + Hydrogen sulfide <=> Nicotinamide + ADP-5-ethyl-4-methylthiazole-2-carboxylate + 3 H2O (R12026, EC 2.4.2.59). Catalysed by sulfide-dependent adenosine diphosphate thiazole synthase: BcellWH2_01838.
Step 2: ADP-5-ethyl-4-methylthiazole-2-carboxylate => 2-(2-Carboxy-4-methylthiazol-5-yl)ethyl phosphate. Reaction R10711. No gene is listed for this step.
Step 3: New starting compound: Aminoimidazole ribotide => 4-Amino-2-methyl-5-(phosphooxymethyl)pyrimidine. Aminoimidazole ribotide + S-Adenosyl-L-methionine <=> 4-Amino-2-methyl-5-(phosphooxymethyl)pyrimidine + 5'-Deoxyadenosine + L-Methionine + Formate + CO (R03472, EC 4.1.99.17). Catalysed by phosphomethylpyrimidine synthase: thiC (BcellWH2_01837).
Step 4: 4-Amino-2-methyl-5-(phosphooxymethyl)pyrimidine => 4-Amino-5-hydroxymethyl-2-methylpyrimidine diphosphate. ATP + 4-Amino-2-methyl-5-(phosphooxymethyl)pyrimidine <=> ADP + 4-Amino-5-hydroxymethyl-2-methylpyrimidine diphosphate (R04509, EC 2.7.4.7). Catalysed by hydroxymethylpyrimidine/phosphomethylpyrimidine kinase: thiD (BcellWH2_01855).
Step 5: 4-Amino-5-hydroxymethyl-2-methylpyrimidine diphosphate + 2-(2-Carboxy-4-methylthiazol-5-yl)ethyl phosphate => Thiamin monophosphate. 4-Amino-5-hydroxymethyl-2-methylpyrimidine diphosphate + 2-(2-Carboxy-4-methylthiazol-5-yl)ethyl phosphate <=> Thiamin monophosphate + Diphosphate + CO2 (R10712, EC 2.5.1.3). Catalysed by thiamine-phosphate pyrophosphorylase: tenI (BcellWH2_00472), thiE (BcellWH2_01836), BcellWH2_01854.
Step 6: Thiamin monophosphate => Thiamin diphosphate. ATP + Thiamin monophosphate <=> ADP + Thiamin diphosphate (R00617, EC 2.7.4.16). Catalysed by thiamine-monophosphate kinase: thiL (BcellWH2_01483).

Reaction sequence 10:
Step 1: IMP => N6-(1,2-Dicarboxyethyl)-AMP. GTP + IMP + L-Aspartate <=> GDP + Orthophosphate + N6-(1,2-Dicarboxyethyl)-AMP (R01135, EC 6.3.4.4). Catalysed by adenylosuccinate synthase: purA (BcellWH2_01457).
Step 2: N6-(1,2-Dicarboxyethyl)-AMP => AMP. N6-(1,2-Dicarboxyethyl)-AMP <=> Fumarate + AMP (R01083, EC 4.3.2.2). Catalysed by adenylosuccinate lyase: purB (BcellWH2_01878).
Step 3: AMP => ADP. ATP + AMP <=> 2 ADP (R00127, EC 2.7.4.3). Catalysed by adenylate kinase: adk (BcellWH2_04141).
Step 4: ADP => ATP. ATP + NDP <=> ADP + Nucleoside triphosphate (R00331, EC 2.7.4.6). Catalysed by nucleoside-diphosphate kinase: ndk.

Reaction sequence 11:
Step 1: Tetrahydrofolate => 5,10-Methylenetetrahydrofolate. 5,10-Methylenetetrahydrofolate + Glycine + H2O <=> Tetrahydrofolate + L-Serine (R00945, EC 2.1.2.1). Catalysed by glycine hydroxymethyltransferase: glyA (BcellWH2_00060).
Step 2: 5,10-Methylenetetrahydrofolate <=> 5,10-Methenyltetrahydrofolate. 5,10-Methylenetetrahydrofolate + NADP+ <=> 5,10-Methenyltetrahydrofolate + NADPH (R01220, EC 1.5.1.5). Catalysed by methylenetetrahydrofolate dehydrogenase (NADP+) / methenyltetrahydrofolate cyclohydrolase: folD (BcellWH2_04787).
Step 3: 5,10-Methenyltetrahydrofolate <=> 10-Formyltetrahydrofolate. 5,10-Methenyltetrahydrofolate + H2O <=> 10-Formyltetrahydrofolate + H+ (R01655, EC 3.5.4.9). Catalysed by methylenetetrahydrofolate dehydrogenase (NADP+) / methenyltetrahydrofolate cyclohydrolase: folD; methenyltetrahydrofolate cyclohydrolase: fchA (BcellWH2_03453).
Step 4: 10-Formyltetrahydrofolate => Tetrahydrofolate. Tetrahydrofolate + Formate + ATP <=> ADP + Orthophosphate + 10-Formyltetrahydrofolate (R00943, EC 6.3.4.3). Catalysed by formate--tetrahydrofolate ligase: fhs (BcellWH2_00063).

Reaction sequence 12:
Step 1: Octanoyl-[acp] => [Lipoyl-carrier protein E2]-N6-octanoyl-L-lysine. Octanoyl-[acp] + Lipoyl-carrier protein E2 <=> [Lipoyl-carrier protein E2]-N6-octanoyl-L-lysine + Acyl-carrier protein (R12427, EC 2.3.1.181). Catalysed by lipoyl(octanoyl) transferase: lipB (BcellWH2_00569).
Step 2: [Lipoyl-carrier protein E2]-N6-octanoyl-L-lysine => Enzyme N6-(dihydrolipoyl)lysine. [Lipoyl-carrier protein E2]-N6-octanoyl-L-lysine + [Fe-S] cluster scaffold protein carrying a [4Fe-4S]2+ cluster + 2 S-Adenosyl-L-methionine + 2 Reduced [2Fe-2S] ferredoxin + 8 H+ <=> Enzyme N6-(dihydrolipoyl)lysine + [Fe-S] cluster scaffold protein + 2 Hydrogen sulfide + 4 Fe2+ + 2 L-Methionine + 2 5'-Deoxyadenosine + 2 Oxidized [2Fe-2S] ferredoxin (R12423, EC 2.8.1.8). Catalysed by lipoyl synthase: lipA (BcellWH2_04066).
Step 3: From the substrate of step 1: Octanoyl-[acp] => [Glycine cleavage system H]-N6-octanoyl-L-lysine. Octanoyl-[acp] + Glycine cleavage system H <=> [Glycine cleavage system H]-N6-octanoyl-L-lysine + Acyl-carrier protein (R12428, EC 2.3.1.181). Catalysed by lipoyl(octanoyl) transferase: lipB.
Step 4: [Glycine cleavage system H]-N6-octanoyl-L-lysine => Dihydrolipoylprotein. [Glycine cleavage system H]-N6-octanoyl-L-lysine + [Fe-S] cluster scaffold protein carrying a [4Fe-4S]2+ cluster + 2 S-Adenosyl-L-methionine + 2 Reduced [2Fe-2S] ferredoxin + 8 H+ <=> Dihydrolipoylprotein + [Fe-S] cluster scaffold protein + 2 Hydrogen sulfide + 4 Fe2+ + 2 L-Methionine + 2 5'-Deoxyadenosine + 2 Oxidized [2Fe-2S] ferredoxin (R12424, EC 2.8.1.8). Catalysed by lipoyl synthase: lipA.

Reaction sequence 13 (genes listed for only part of it):
Step 1: Pantothenate => D-4'-Phosphopantothenate. ATP + Pantothenate <=> ADP + D-4'-Phosphopantothenate (R03018, EC 2.7.1.33). Catalysed by type III pantothenate kinase: coaX (BcellWH2_04464); type II pantothenate kinase: coaW (BcellWH2_04433).
Step 2: D-4'-Phosphopantothenate => (R)-4'-Phosphopantothenoyl-L-cysteine. Reaction R04230 or R04231. No gene is listed for this step.
Step 3: (R)-4'-Phosphopantothenoyl-L-cysteine => Pantetheine 4'-phosphate. Reaction R03269. No gene is listed for this step.
Step 4: Pantetheine 4'-phosphate => Dephospho-CoA. ATP + Pantetheine 4'-phosphate <=> Diphosphate + Dephospho-CoA (R03035, EC 2.7.7.3). Catalysed by pantetheine-phosphate adenylyltransferase: coaD (BcellWH2_03011).
Step 5: Dephospho-CoA => CoA. ATP + Dephospho-CoA <=> ADP + CoA (R00130, EC 2.7.1.24). Catalysed by dephospho-CoA kinase: coaE (BcellWH2_04638).

Reaction sequence 14 (genes listed for only part of it):
Step 1: GTP => 2,5-Diamino-6-(5-phospho-D-ribosylamino)pyrimidin-4(3H)-one. GTP + 4 H2O <=> Formate + 2,5-Diamino-6-(5-phospho-D-ribosylamino)pyrimidin-4(3H)-one + 2 Orthophosphate (R00425, EC 3.5.4.25). Catalysed by 3,4-dihydroxy 2-butanone 4-phosphate synthase / GTP cyclohydrolase II: ribBA (BcellWH2_01947).
Step 2: 2,5-Diamino-6-(5-phospho-D-ribosylamino)pyrimidin-4(3H)-one => 5-Amino-6-(5'-phosphoribosylamino)uracil. 2,5-Diamino-6-(5-phospho-D-ribosylamino)pyrimidin-4(3H)-one + H2O <=> 5-Amino-6-(5'-phosphoribosylamino)uracil + Ammonia (R03459, EC 3.5.4.26). Catalysed by diaminohydroxyphosphoribosylaminopyrimidine deaminase / 5-amino-6-(5-phosphoribosylamino)uracil reductase: ribD (BcellWH2_02147).
Step 3: 5-Amino-6-(5'-phosphoribosylamino)uracil => 5-Amino-6-(5'-phospho-D-ribitylamino)uracil. 5-Amino-6-(5'-phospho-D-ribitylamino)uracil + NADP+ <=> 5-Amino-6-(5'-phosphoribosylamino)uracil + NADPH + H+ (R03458, EC 1.1.1.193). Catalysed by diaminohydroxyphosphoribosylaminopyrimidine deaminase / 5-amino-6-(5-phosphoribosylamino)uracil reductase: ribD.
Step 4: 5-Amino-6-(5'-phospho-D-ribitylamino)uracil => 5-Amino-6-(1-D-ribitylamino)uracil. Reaction R07280. No gene is listed for this step.
Step 5: New starting compound: D-Ribulose 5-phosphate => L-3,4-Dihydroxybutan-2-one 4-phosphate. D-Ribulose 5-phosphate <=> L-3,4-Dihydroxybutan-2-one 4-phosphate + Formate (R07281, EC 4.1.99.12). Catalysed by 3,4-dihydroxy 2-butanone 4-phosphate synthase / GTP cyclohydrolase II: ribBA.
Step 6: 5-Amino-6-(1-D-ribitylamino)uracil + L-3,4-Dihydroxybutan-2-one 4-phosphate => 6,7-Dimethyl-8-(D-ribityl)lumazine. 5-Amino-6-(1-D-ribitylamino)uracil + L-3,4-Dihydroxybutan-2-one 4-phosphate <=> 6,7-Dimethyl-8-(D-ribityl)lumazine + 2 H2O + Orthophosphate (R04457, EC 2.5.1.78). Catalysed by 6,7-dimethyl-8-ribityllumazine synthase: ribH (BcellWH2_04197).
Step 7: 6,7-Dimethyl-8-(D-ribityl)lumazine => Riboflavin. 2 6,7-Dimethyl-8-(D-ribityl)lumazine <=> Riboflavin + 5-Amino-6-(1-D-ribitylamino)uracil (R00066, EC 2.5.1.9). Catalysed by riboflavin synthase: ribE (BcellWH2_05105).
Step 8: Riboflavin => FMN. ATP + Riboflavin <=> ADP + FMN (R00549, EC 2.7.1.26). Catalysed by riboflavin kinase / FMN adenylyltransferase: ribF (BcellWH2_03280).
Step 9: FMN => FAD. ATP + FMN <=> Diphosphate + FAD (R00161, EC 2.7.7.2). Catalysed by riboflavin kinase / FMN adenylyltransferase: ribF.

Reaction sequence 15 (genes listed for only part of it):
Step 1: D-Erythrose 4-phosphate <=> 4-Phospho-D-erythronate. Reaction R01825. No gene is listed for this step.
Step 2: 4-Phospho-D-erythronate <=> 2-Oxo-3-hydroxy-4-phosphobutanoate. 4-Phospho-D-erythronate + NAD+ <=> 2-Oxo-3-hydroxy-4-phosphobutanoate + NADH + H+ (R04210, EC 1.1.1.290). Catalysed by erythronate-4-phosphate dehydrogenase: pdxB (BcellWH2_02474).
Step 3: 2-Oxo-3-hydroxy-4-phosphobutanoate <=> O-Phospho-4-hydroxy-L-threonine. O-Phospho-4-hydroxy-L-threonine + 2-Oxoglutarate <=> 2-Oxo-3-hydroxy-4-phosphobutanoate + L-Glutamate (R05085, EC 2.6.1.52). Catalysed by phosphoserine aminotransferase: serC (BcellWH2_00611).
Step 4: O-Phospho-4-hydroxy-L-threonine => 2-Amino-3-oxo-4-phosphonooxybutyrate. Reaction R05681. No gene is listed for this step.
Step 5: 2-Amino-3-oxo-4-phosphonooxybutyrate => 3-Amino-2-oxopropyl phosphate. Reaction R07406. No gene is listed for this step.
Step 6: 3-Amino-2-oxopropyl phosphate => Pyridoxine phosphate. 3-Amino-2-oxopropyl phosphate + 1-Deoxy-D-xylulose 5-phosphate <=> Pyridoxine phosphate + Orthophosphate + 2 H2O (R05838, EC 2.6.99.2). Catalysed by pyridoxine 5-phosphate synthase: pdxJ (BcellWH2_01770).
Step 7: Pyridoxine phosphate => Pyridoxal phosphate. Pyridoxine phosphate + Oxygen <=> Hydrogen peroxide + Pyridoxal phosphate (R00278, EC 1.4.3.5). Catalysed by pyridoxamine 5'-phosphate oxidase: pdxH (BcellWH2_00518).

Further reactions:
  Sirohydrochlorin => Cobalt-sirohydrochlorin. Sirohydrochlorin + Cobalt ion <=> Cobalt-sirohydrochlorin + 2 H+ (R05807, EC 4.99.1.3). Catalysed by sirohydrochlorin cobaltochelatase: cbiKp (BcellWH2_00346), cbiK_1 (BcellWH2_00350), cbiK_2 (BcellWH2_00357).
  Cobalt-sirohydrochlorin => Cobalt-factor III. Cobalt-sirohydrochlorin + S-Adenosyl-L-methionine <=> Cobalt-factor III + S-Adenosyl-L-homocysteine (R05808, EC 2.1.1.151). Catalysed by precorrin-2/cobalt-factor-2 C20-methyltransferase: cobI (BcellWH2_00375).
  Cobalt-precorrin 5B => Cobalt-precorrin 6. Cobalt-precorrin 5B + S-Adenosyl-L-methionine <=> Cobalt-precorrin 6 + S-Adenosyl-L-homocysteine (R07773, EC 2.1.1.195). Catalysed by cobalt-precorrin-5B (C1)-methyltransferase: BcellWH2_00361.
  Cobalt-dihydro-precorrin 6 => Cobalt-precorrin 7. Cobalt-dihydro-precorrin 6 + S-Adenosyl-L-methionine <=> Cobalt-precorrin 7 + S-Adenosyl-L-homocysteine + CO2 (R07774, EC 2.1.1.196). Catalysed by precorrin-6B C5,15-methyltransferase / cobalt-precorrin-6B C5,C15-methyltransferase: cobL (BcellWH2_00359).
  Cobalt-precorrin 7 => Cobalt-precorrin 8. Cobalt-precorrin 7 + S-Adenosyl-L-methionine <=> Cobalt-precorrin 8 + S-Adenosyl-L-homocysteine (R07775, EC 2.1.1.289). Catalysed by precorrin-6B C5,15-methyltransferase / cobalt-precorrin-6B C5,C15-methyltransferase: cobL.
  Cobyrinate => Cob(II)yrinate a,c diamide. Cobyrinate + 2 L-Glutamine + 2 ATP + 2 H2O <=> Cob(II)yrinate a,c diamide + 2 L-Glutamate + 2 ADP + 2 Orthophosphate (R05815, EC 6.3.5.11). Catalysed by cobyrinic acid a,c-diamide synthase: cobB_1 (BcellWH2_00339).
  Isochorismate => 2-Succinyl-5-enolpyruvyl-6-hydroxy-3-cyclohexene-1-carboxylate. Isochorismate + 2-Oxoglutarate <=> 2-Succinyl-5-enolpyruvyl-6-hydroxy-3-cyclohexene-1-carboxylate + CO2 (R08165, EC 2.2.1.9). Catalysed by 2-succinyl-5-enolpyruvyl-6-hydroxy-3-cyclohexene-1-carboxylate synthase: menD (BcellWH2_01436).
  Precorrin 2 => Precorrin 3A. S-Adenosyl-L-methionine + Precorrin 2 <=> S-Adenosyl-L-homocysteine + Precorrin 3A + H+ (R03948, EC 2.1.1.130). Catalysed by precorrin-2/cobalt-factor-2 C20-methyltransferase: cobI.
  Precorrin 6Y => Precorrin 8X. 2 S-Adenosyl-L-methionine + Precorrin 6Y <=> 2 S-Adenosyl-L-homocysteine + Precorrin 8X + CO2 (R05149, EC 2.1.1.132). Catalysed by precorrin-6B C5,15-methyltransferase / cobalt-precorrin-6B C5,C15-methyltransferase: cobL.
  Hydrogenobyrinate => Hydrogenobyrinate a,c diamide. Hydrogenobyrinate + 2 L-Glutamine + 2 ATP + 2 H2O <=> Hydrogenobyrinate a,c diamide + 2 Orthophosphate + 2 L-Glutamate + 2 ADP (R05224, EC 6.3.5.9). Catalysed by cobyrinic acid a,c-diamide synthase: cobB_1.
  Hydrogenobyrinate a,c diamide => Cob(II)yrinate a,c diamide. Hydrogenobyrinate a,c diamide + Cobalt ion + ATP + H2O <=> Cob(II)yrinate a,c diamide + Orthophosphate + ADP + H+ (R05227, EC 6.6.1.2). Catalysed by cobaltochelatase CobN: cobN (BcellWH2_00352).
  L-Glutamate => L-Glutamyl-tRNA(Glu). tRNA(Glu) + L-Glutamate + ATP <=> L-Glutamyl-tRNA(Glu) + Diphosphate + AMP (R05578, EC 6.1.1.17). Catalysed by glutamyl-tRNA synthetase: gltX (BcellWH2_03392).
  Hydroxymethylbilane => Uroporphyrinogen III. Hydroxymethylbilane <=> Uroporphyrinogen III + H2O (R03165, EC 4.2.1.75). Catalysed by uroporphyrinogen-III synthase: BcellWH2_02919.
  L-Tyrosine => Iminoglycine. L-Tyrosine + S-Adenosyl-L-methionine + Reduced acceptor <=> Iminoglycine + 4-Cresol + 5'-Deoxyadenosine + L-Methionine + Acceptor (R10246, EC 4.1.99.19). Catalysed by 2-iminoacetate synthase: thiH_1 (BcellWH2_04992).
  1,4-Dihydroxy-2-naphthoate + all-trans-Polyprenyl diphosphate => Demethylmenaquinol. all-trans-Polyprenyl diphosphate + 1,4-Dihydroxy-2-naphthoate <=> Demethylmenaquinol + Diphosphate + CO2 (R10757, EC 2.5.1.74). Catalysed by 1,4-dihydroxy-2-naphthoate polyprenyltransferase: menA_1 (BcellWH2_01449), menA_2 (BcellWH2_04084).
  Demethylmenaquinol => Menaquinol. Demethylmenaquinol + S-Adenosyl-L-methionine <=> Menaquinol + S-Adenosyl-L-homocysteine (R09736, EC 2.1.1.163). Catalysed by demethylmenaquinone methyltransferase / 2-methoxy-6-polyprenyl-1,4-benzoquinol methylase: ubiE (BcellWH2_04131).
  2-Methoxy-6-all-trans-polyprenyl-1,4-benzoquinol => 5-Methoxy-2-methyl-3-(all-trans-polyprenyl)benzene-1,4-diol. S-Adenosyl-L-methionine + 2-Methoxy-6-all-trans-polyprenyl-1,4-benzoquinol <=> S-Adenosyl-L-homocysteine + 5-Methoxy-2-methyl-3-(all-trans-polyprenyl)benzene-1,4-diol (R09737, EC 2.1.1.201). Catalysed by demethylmenaquinone methyltransferase / 2-methoxy-6-polyprenyl-1,4-benzoquinol methylase: ubiE.
  D-Fructose 6-phosphate => D-Mannose 6-phosphate. D-Mannose 6-phosphate <=> D-Fructose 6-phosphate (R00772, EC 5.3.1.8). Catalysed by mannose-6-phosphate isomerase: gmuF (BcellWH2_00916).
  UDP-glucose => UDP-glucuronate. UDP-glucose + H2O + 2 NAD+ <=> UDP-glucuronate + 2 NADH + 2 H+ (R00286, EC 1.1.1.22). Catalysed by UDPglucose 6-dehydrogenase: ugd (BcellWH2_04364), tuaD (BcellWH2_05426).
  Thiamin monophosphate => Thiamine. Thiamin monophosphate + H2O <=> Thiamine + Orthophosphate (R02135, EC 3.1.3.1). Catalysed by alkaline phosphatase: phoB_1, phoB_2.
  Thiamine => Thiamin diphosphate. ATP + Thiamine <=> AMP + Thiamin diphosphate (R00619, EC 2.7.6.2). Catalysed by thiamine pyrophosphokinase: thiN (BcellWH2_03615).
  8-Amino-7-(carboxyamino)nonanoate => Dethiobiotin. 8-Amino-7-(carboxyamino)nonanoate + ATP <=> Dethiobiotin + ADP + Orthophosphate (R12934, EC 6.3.3.3). Catalysed by dethiobiotin synthetase: bioD.
  Chorismate => 4-Amino-4-deoxychorismate. Chorismate + L-Glutamine <=> 4-Amino-4-deoxychorismate + L-Glutamate (R01716, EC 2.6.1.85). Catalysed by para-aminobenzoate synthetase component I: pabB (BcellWH2_05394).
  4-Amino-4-deoxychorismate => 4-Aminobenzoate. 4-Amino-4-deoxychorismate <=> 4-Aminobenzoate + Pyruvate (R05553, EC 4.1.3.38). Catalysed by 4-amino-4-deoxychorismate lyase: BcellWH2_05395.
  GTP => 7,8-Dihydroneopterin 3'-triphosphate. GTP + H2O <=> 7,8-Dihydroneopterin 3'-triphosphate + Formate (R00424, EC 3.5.4.16). Catalysed by GTP cyclohydrolase IA: folE.
  7,8-Dihydroneopterin 3'-triphosphate => 6-Pyruvoyltetrahydropterin. 7,8-Dihydroneopterin 3'-triphosphate <=> 6-Pyruvoyltetrahydropterin + Triphosphate (R04286, EC 4.2.3.12). Catalysed by 6-pyruvoyltetrahydropterin/6-carboxytetrahydropterin synthase: queD (BcellWH2_04537).
  4-Methyl-5-(2-phosphooxyethyl)thiazole + 4-Amino-5-hydroxymethyl-2-methylpyrimidine diphosphate => Thiamin monophosphate. 4-Amino-5-hydroxymethyl-2-methylpyrimidine diphosphate + 4-Methyl-5-(2-phosphooxyethyl)thiazole <=> Diphosphate + Thiamin monophosphate (R03223, EC 2.5.1.3). Catalysed by thiamine-phosphate pyrophosphorylase: tenI, thiE, BcellWH2_01854.
  NAD+ => NADP+. ATP + NAD+ <=> ADP + NADP+ (R00104, EC 2.7.1.23). Catalysed by NAD+ kinase: ppnK (BcellWH2_01771).
  6-Hydroxymethyl-7,8-dihydropterin diphosphate => N-[(7,8-Dihydropterin-6-yl)methyl]-4-(beta-D-ribofuranosyl)aniline 5'-phosphate. 6-Hydroxymethyl-7,8-dihydropterin diphosphate + 4-(beta-D-Ribofuranosyl)aniline 5'-phosphate <=> N-[(7,8-Dihydropterin-6-yl)methyl]-4-(beta-D-ribofuranosyl)aniline 5'-phosphate + Diphosphate (R10339, EC 2.5.1.105). Catalysed by 7,8-dihydropterin-6-yl-methyl-4-(beta-D-ribofuranosyl)aminobenzene 5'-phosphate synthase: BcellWH2_04146.
  Dihydrofolate <=> Folate. Dihydrofolate + NAD+ <=> Folate + NADH + H+ (R02235, EC 1.5.1.3). Catalysed by dihydrofolate reductase: dfrA.
  Folate => Tetrahydrofolate. Tetrahydrofolate + 2 NAD+ <=> Folate + 2 NADH + 2 H+ (R00937, EC 1.5.1.3). Catalysed by dihydrofolate reductase: dfrA.
  Tetrahydrofolate <=> THF-L-glutamate. ATP + Tetrahydrofolate + L-Glutamate <=> ADP + Orthophosphate + THF-L-glutamate (R00942, EC 6.3.2.17). Catalysed by dihydrofolate synthase / folylpolyglutamate synthase: fgs.
  Folate => Tetrahydrofolate. Tetrahydrofolate + 2 NADP+ <=> Folate + 2 NADPH + 2 H+ (R00940, EC 1.5.1.3). Catalysed by dihydrofolate reductase: dfrA.
  Dihydrofolate <=> Folate. Dihydrofolate + NADP+ <=> Folate + NADPH + H+ (R02236, EC 1.5.1.3). Catalysed by dihydrofolate reductase: dfrA.
  4-Amino-5-hydroxymethyl-2-methylpyrimidine => 4-Amino-2-methyl-5-(phosphooxymethyl)pyrimidine. ATP + 4-Amino-5-hydroxymethyl-2-methylpyrimidine <=> ADP + 4-Amino-2-methyl-5-(phosphooxymethyl)pyrimidine (R03471, EC 2.7.1.49). Catalysed by hydroxymethylpyrimidine/phosphomethylpyrimidine kinase: thiD.
  Enzyme N6-(dihydrolipoyl)lysine <=> Enzyme N6-(lipoyl)lysine. Enzyme N6-(dihydrolipoyl)lysine + NAD+ <=> Enzyme N6-(lipoyl)lysine + NADH + H+ (R07618, EC 1.8.1.4). Catalysed by dihydrolipoyl dehydrogenase: BcellWH2_02863, lpd (BcellWH2_03584).
  Pyridoxal <=> Pyridoxal phosphate. ATP + Pyridoxal <=> ADP + Pyridoxal phosphate (R00174, EC 2.7.1.35). Catalysed by pyridoxine kinase: pdxK (BcellWH2_04950).
  L-Methionine => S-Adenosyl-L-methionine. Orthophosphate + Diphosphate + S-Adenosyl-L-methionine <=> ATP + L-Methionine + H2O (R00177, EC 2.5.1.6). Catalysed by S-adenosylmethionine synthetase: metK (BcellWH2_02892).
  Cob(I)alamin => Cobamide coenzyme. ATP + Cob(I)alamin <=> Triphosphate + Cobamide coenzyme (R01492, EC 2.5.1.17). Catalysed by cob(I)alamin adenosyltransferase: yvqK_1, yvqK_2.
  Pyridoxine <=> Pyridoxine phosphate. ATP + Pyridoxine <=> ADP + Pyridoxine phosphate (R01909, EC 2.7.1.35). Catalysed by pyridoxine kinase: pdxK.
  Octanoic acid => [Lipoyl-carrier protein E2]-N6-octanoyl-L-lysine. ATP + Octanoic acid + Lipoyl-carrier protein E2 <=> [Lipoyl-carrier protein E2]-N6-octanoyl-L-lysine + AMP + Diphosphate (R12429, EC 6.3.1.20). Catalysed by lipoate---protein ligase: lplJ (BcellWH2_03585).
  7,8-Dihydrobiopterin => Tetrahydrobiopterin. Tetrahydrobiopterin + NADP+ <=> 7,8-Dihydrobiopterin + NADPH + H+ (R11765, EC 1.5.1.3). Catalysed by dihydrofolate reductase: dfrA.
  THF-polyglutamate <=> THF-polyglutamate. ATP + THF-polyglutamate(n) + L-Glutamate <=> ADP + Orthophosphate + THF-polyglutamate(n+1) (R04241, EC 6.3.2.17). Catalysed by dihydrofolate synthase / folylpolyglutamate synthase: fgs.

Name of this pathway: Biosynthesis of cofactors - Bacteroides cellulosilyticus
KEGG pathway bcel01240
Class: Pathway map

Modules complete in this genome:
  Tetrahydrofolate biosynthesis, GTP => THF (M00126)
  Adenine ribonucleotide biosynthesis, IMP => ADP,ATP (M00049)
  De novo pyrimidine biosynthesis, glutamine (+ PRPP) => UMP (M00051)
  Pyrimidine ribonucleotide biosynthesis, UMP => UDP/UTP,CDP/CTP (M00052)
  C1-unit interconversion, prokaryotes (M00140)
  NAD biosynthesis, aspartate => quinolinate => NAD (M00115)
  Pantothenate biosynthesis, valine/L-aspartate => pantothenate (M00119)
  Coenzyme A biosynthesis, pantothenate => CoA (M00120)
  Cobalamin biosynthesis, cobyrinate a,c-diamide => cobalamin (M00122)
  Biotin biosynthesis, pimeloyl-ACP/CoA => biotin (M00123)
  Pimeloyl-ACP biosynthesis, BioC-BioH pathway, malonyl-ACP => pimeloyl-ACP (M00572)
  Lipoic acid biosynthesis, plants and bacteria, octanoyl-ACP => dihydrolipoyl-E2/H (M00881)
  Thiamine biosynthesis, archaea, AIR (+ NAD+) => TMP/TPP (M00896)
